Reactions with no subsystem in Escherichia coli (genome 562.46743) (part 1 of 5)
Subsystem of BiGGr 562_46743, a genome-scale metabolic model of Escherichia coli (genome 562.46743). It holds 578 reactions and 253 genes.

1. Glycogen synthase (ADPGlc) (__Ecoli_panGEMs__GLCS1)
   ADP alpha-D-glucoside(2-) → ADP(3-) + Glycogen + hydron  (cytosol)
   Genes: CICGLJBL_00408

2. Glycogen phosphorylase (__Ecoli_panGEMs__GLCP)
   Glycogen + phosphate → D-glucopyranose 1-phosphate(2-)  (cytosol)
   Genes: CICGLJBL_00409 or CICGLJBL_00423

3. Maltodextrin phosphorylase (maltoheptaose) (__Ecoli_panGEMs__MLTP3)
   Maltoheptaose + phosphate ⇌ D-glucopyranose 1-phosphate(2-) + Maltohexaose  (cytosol)
   Genes: CICGLJBL_00423

4. Maltodextrin phosphorylase (maltohexaose) (__Ecoli_panGEMs__MLTP2)
   Maltohexaose + phosphate ⇌ D-glucopyranose 1-phosphate(2-) + Maltopentaose  (cytosol)
   Genes: CICGLJBL_00423

5. Maltodextrin glucosidase (maltopentaose) (__Ecoli_panGEMs__MLTG3)
   H2O + Maltopentaose → D-glucopyranose + Maltotetraose  (cytosol)
   Genes: CICGLJBL_04225

6. Maltodextrin glucosidase (maltotetraose) (__Ecoli_panGEMs__MLTG2)
   H2O + Maltotetraose → D-glucopyranose + Maltotriose  (cytosol)
   Genes: CICGLJBL_04225

7. Maltodextrin glucosidase (maltotriose) (__Ecoli_panGEMs__MLTG1)
   H2O + Maltotriose → D-glucopyranose + maltose  (cytosol)
   Genes: CICGLJBL_04225

8. Amylomaltase (maltopentaose) (__Ecoli_panGEMs__AMALT3)
   maltose + Maltopentaose → D-glucopyranose + Maltohexaose  (cytosol)
   Genes: CICGLJBL_00424

9. Maltodextrin glucosidase (maltohexaose) (__Ecoli_panGEMs__MLTG4)
   H2O + Maltohexaose → D-glucopyranose + Maltopentaose  (cytosol)
   Genes: CICGLJBL_04225

10. Maltodextrin phosphorylase (maltopentaose) (__Ecoli_panGEMs__MLTP1)
   Maltopentaose + phosphate ⇌ D-glucopyranose 1-phosphate(2-) + Maltotetraose  (cytosol)
   Genes: CICGLJBL_00423

11. Amylomaltase (maltotetraose) (__Ecoli_panGEMs__AMALT2)
   maltose + Maltotetraose → D-glucopyranose + Maltopentaose  (cytosol)
   Genes: CICGLJBL_00424

12. Amylomaltase (maltohexaose) (__Ecoli_panGEMs__AMALT4)
   maltose + Maltohexaose → D-glucopyranose + Maltoheptaose  (cytosol)
   Genes: CICGLJBL_00424

13. Maltodextrin glucosidase (maltoheptaose) (__Ecoli_panGEMs__MLTG5)
   H2O + Maltoheptaose → D-glucopyranose + Maltohexaose  (cytosol)
   Genes: CICGLJBL_04225

14. Amylomaltase (maltotriose) (__Ecoli_panGEMs__AMALT1)
   maltose + Maltotriose → D-glucopyranose + Maltotetraose  (cytosol)
   Genes: CICGLJBL_00424

15. 1,4-alpha-glucan branching enzyme (glycogen -> bglycogen) (__Ecoli_panGEMs__GLBRAN2)
   Glycogen → Branching glycogen  (cytosol)
   Genes: CICGLJBL_00405

16. Glycogen phosphorylase (__Ecoli_panGEMs__GLCP2)
   Branching glycogen + phosphate → D-glucopyranose 1-phosphate(2-)  (cytosol)
   Genes: CICGLJBL_00423 or CICGLJBL_00409

17. 1,4-alpha-glucan branching enzyme (glycogen -> bglycogen) (__Ecoli_panGEMs__GLBRAN2:2)
   Branching glycogen → Glycogen  (cytosol)
   Genes: CICGLJBL_00406

18. Biomass reaction (__Ecoli_panGEMs__BIOMASS_Ec_iML1515_WT_75p37M)
   0.000223 (6R)-10-formyltetrahydrofolate(2-) [cytosol] + 0.000223 2-demethylmenaquinol-8 [cytosol] + 2.5e-05 di-mu-sulfido-diiron(2+) [cytosol] + 0.000248 tetra-mu3-sulfido-tetrairon(2+) [cytosol] + 0.000223 5-Methyltetrahydrofolate [cytosol] + 0.000279 acetyl-CoA(4-) [cytosol] + 0.000223 cobamamide [cytosol] + 0.499149 L-alanine [cytosol] + 0.000223 (S)-S-adenosyl-L-methionine [cytosol] + 0.28742 L-argininium(1+) [cytosol] + 0.234232 L-asparagine [cytosol] + 0.234232 L-aspartate(1-) [cytosol] + 75.5522 ATP(4-) [cytosol] + 2e-06 biotinate [cytosol] + 0.004952 calcium(2+) [cytosol] + 0.000223 chorismate(2-) [cytosol] + 0.004952 chloride [cytosol] + 0.002944 Cardiolipin (tetrahexadecanoyl, n-C16:0) [periplasm] + 0.00229 Cardiolipin (tetrahexadec-9-enoyl, n-C16:1) [periplasm] + 0.00118 Cardiolipin (tetraoctadec-11-enoyl, n-C18:1) [periplasm] + 0.000168 coenzyme A(4-) [cytosol] + 2.4e-05 cobalt(2+) [cytosol] + 0.008151 Core oligosaccharide lipid A [extracellular space] + 0.129799 CTP(4-) [cytosol] + 0.000674 copper(2+) [cytosol] + 0.088988 L-cysteine zwitterion [cytosol] + 0.024805 dATP(4-) [cytosol] + 0.025612 dCTP(4-) [cytosol] + 0.025612 dGTP(4-) [cytosol] + 0.024805 dTTP(4-) [cytosol] + 0.000223 enterobactin [cytosol] + 0.000223 FAD [cytosol] + 0.006388 iron(2+) [cytosol] + 0.007428 iron(3+) [cytosol] + 0.255712 L-glutamine [cytosol] + 0.255712 L-glutamate(1-) [cytosol] + 0.595297 glycine [cytosol] + 0.154187 Glycogen [cytosol] + 0.000223 glutathionate(1-) [cytosol] + 0.209121 GTP(4-) [cytosol] + 70.0288 H2O [cytosol] + 0.000223 ferroheme o(2-) [cytosol] + 0.092056 L-histidine zwitterion [cytosol] + 0.282306 L-isoleucine zwitterion [cytosol] + 0.18569 potassium(1+) [cytosol] + 0.437778 L-leucine zwitterion [cytosol] + 3e-06 Lipoate (protein bound) [cytosol] + 0.333448 L-lysinium(1+) [cytosol] + 3.1e-05 malonyl-CoA(5-) [cytosol] + 0.149336 L-methionine [cytosol] + 0.008253 magnesium(2+) [cytosol] + 0.000223 (6R)-5,10-methylenetetrahydrofolate(2-) [cytosol] + 0.000658 manganese(2+) [cytosol] + 7e-06 molybdate [cytosol] + 7e-06 Molybdopterin cytosine dinucleotide [cytosol] + 7e-06 Molybdopterin guanine dinucleotide [cytosol] + 0.000223 menaquinol-8 [cytosol] + 0.001345 Two linked disacharide tripeptide murein units (uncrosslinked, middle of chain) [periplasm] + 0.000605 Two disacharide linked murein units, tripeptide crosslinked tetrapeptide (A2pm->D-ala) (middle of chain) [periplasm] + 0.005381 Two linked disacharide tetrapeptide murein units (uncrosslinked, middle of chain) [periplasm] + 0.005448 Two disacharide linked murein units, tetrapeptide corsslinked tetrapeptide (A2pm->D-ala) (middle of chain) [periplasm] + 0.000673 Three disacharide linked murein units (tetrapeptide crosslinked tetrapeptide (A2pm->D-ala) & tetrapeptide corsslinked tetrapeptide (A2pm->D-ala)) (middle of chain) [periplasm] + 0.001787 NAD(1-) [cytosol] + 4.5e-05 NADH(2-) [cytosol] + 0.000112 NADP(3-) [cytosol] + 0.000335 NADPH(4-) [cytosol] + 0.012379 ammonium [cytosol] + 0.000307 nickel(2+) [cytosol] + 0.044164 1,2-dihexadecanoyl-sn-glycero-3-phosphoethanolamine zwitterion [periplasm] + 0.03435 Phosphatidylethanolamine (dihexadec-9enoyl, n-C16:1) [periplasm] + 0.017704 Phosphatidylethanolamine (dioctadec-11-enoyl, n-C18:1) [periplasm] + 0.010599 Phosphatidylglycerol (dihexadecanoyl, n-C16:0) [periplasm] + 0.008244 Phosphatidylglycerol (dihexadec-9-enoyl, n-C16:1) [periplasm] + 0.004249 Phosphatidylglycerol (dioctadec-11-enoyl, n-C18:1) [periplasm] + 0.180021 L-phenylalanine zwitterion [cytosol] + 0.000223 ferroheme b(2-) [cytosol] + 0.214798 L-proline [cytosol] + 0.03327 1,4-butanediammonium [cytosol] + 0.000223 pyridoxal 5'-phosphate(2-) [cytosol] + 0.000223 ubiquinol-8 [cytosol] + 0.000223 riboflavin [cytosol] + 0.209684 L-serine [cytosol] + 0.000223 siroheme(8-) [cytosol] + 0.004126 sulfate [cytosol] + 0.006744 spermidine(3+) [cytosol] + 9.8e-05 succinyl-CoA(5-) [cytosol] + 0.000223 (6S)-5,6,7,8-tetrahydrofolate(2-) [cytosol] + 0.000223 thiamine(1+) diphosphate(3-) [cytosol] + 0.246506 L-threonine zwitterion [cytosol] + 0.055234 L-tryptophan zwitterion [cytosol] + 0.133993 L-tyrosine [cytosol] + 5.5e-05 ditrans,polycis-undecaprenyl diphosphate(3-) [cytosol] + 0.140101 UTP(4-) [cytosol] + 0.411184 L-valine zwitterion [cytosol] + 0.000324 zinc(2+) [cytosol] → 75.3772 ADP(3-) [cytosol] + 75.3772 hydron [cytosol] + 75.3732 phosphate [cytosol] + 0.749831 diphosphate(3-) [cytosol]

19. Ribonucleoside-diphosphate reductase (ADP) (__Ecoli_panGEMs__RNDR1)
   ADP(3-) + Reduced thioredoxin → dADP(3-) + H2O + Oxidized thioredoxin  (cytosol)
   Genes: (CICGLJBL_01252 and CICGLJBL_01597 and CICGLJBL_01596) or (CICGLJBL_05305 and CICGLJBL_01597 and CICGLJBL_01596)

20. Thioredoxin reductase (NADPH) (__Ecoli_panGEMs__TRDR)
   hydron + NADPH(4-) + Oxidized thioredoxin → NADP(3-) + Reduced thioredoxin  (cytosol)
   Genes: (CICGLJBL_03692 and CICGLJBL_05305) or (CICGLJBL_01252 and CICGLJBL_03692)

21. Ribonucleoside-diphosphate reductase (CDP) (__Ecoli_panGEMs__RNDR3)
   CDP(3-) + Reduced thioredoxin → dCDP(3-) + H2O + Oxidized thioredoxin  (cytosol)
   Genes: (CICGLJBL_05305 and CICGLJBL_01597 and CICGLJBL_01596) or (CICGLJBL_01252 and CICGLJBL_01597 and CICGLJBL_01596)

22. Ribonucleoside-diphosphate reductase (UDP) (__Ecoli_panGEMs__RNDR4)
   Reduced thioredoxin + UDP(3-) → dUDP(3-) + H2O + Oxidized thioredoxin  (cytosol)
   Genes: (CICGLJBL_05305 and CICGLJBL_01597 and CICGLJBL_01596) or (CICGLJBL_01597 and CICGLJBL_01596 and CICGLJBL_01252)

23. Phosphoadenylyl-sulfate reductase (thioredoxin) (__Ecoli_panGEMs__PAPSR)
   3'-phosphonato-5'-adenylyl sulfate(4-) + Reduced thioredoxin → 2 hydron + adenosine 3',5'-bismonophosphate(4-) + sulfite + Oxidized thioredoxin  (cytosol)
   Genes: (CICGLJBL_01252 and CICGLJBL_01073) or (CICGLJBL_05305 and CICGLJBL_01073)

24. FMN adenylyltransferase (__Ecoli_panGEMs__FMNAT)
   ATP(4-) + FMN + hydron → FAD + diphosphate(3-)  (cytosol)
   Genes: CICGLJBL_04650

25. Glutamyl-tRNA reductase (__Ecoli_panGEMs__GLUTRR)
   L-Glutamyl-tRNA(Glu) + hydron + NADPH(4-) → (S)-4-amino-5-oxopentanoic acid + NADP(3-) + TRNA (Glu)  (cytosol)
   Genes: CICGLJBL_02989

26. Glutamyl-tRNA synthetase (__Ecoli_panGEMs__GLUTRS)
   ATP(4-) + L-glutamate(1-) + TRNA (Glu) → adenosine 5'-monophosphate(2-) + L-Glutamyl-tRNA(Glu) + diphosphate(3-)  (cytosol)
   Genes: CICGLJBL_01431

27. glutamate dehydrogenase (NADP) (GLUDy_1)
   L-glutamate(1-) + H2O + NADP(3-) ⇌ 2-oxoglutarate(2-) + hydron + NADPH(4-) + ammonium  (cytosol)
   Genes: CICGLJBL_02241 or (CICGLJBL_00600 and CICGLJBL_00601)

28. Beta-ketoacyl-ACP synthase (__Ecoli_panGEMs__KAS14)
   Acetyl-ACP + hydron + Malonyl-[acyl-carrier protein] → Acyl carrier protein + Acetoacetyl-ACP + CO2  (cytosol)
   Genes: CICGLJBL_01505 or CICGLJBL_03216

29. Acyl-[acyl-carrier-protein] synthetase (n-C14:0) (__Ecoli_panGEMs__AACPS1)
   Acyl carrier protein + ATP(4-) + tetradecanoate → adenosine 5'-monophosphate(2-) + Myristoyl-ACP (n-C14:0ACP) + diphosphate(3-)  (cytosol)
   Genes: CICGLJBL_03217 and CICGLJBL_00993

30. Endotoxin Synthesis (myristoyl transferase) (__Ecoli_panGEMs__EDTXS2)
   KDO(2)-lipid IV(A) with laurate + Myristoyl-ACP (n-C14:0ACP) → Acyl carrier protein + (Kdo)2-lipid A(6-) (E. coli)  (cytosol)
   Genes: CICGLJBL_02143

31. Malonyl-CoA-ACP transacylase (__Ecoli_panGEMs__MCOATA)
   Acyl carrier protein + malonyl-CoA(5-) ⇌ coenzyme A(4-) + Malonyl-[acyl-carrier protein]  (cytosol)
   Genes: CICGLJBL_03217 and CICGLJBL_03219

32. Malonyl-ACP decarboxylase (__Ecoli_panGEMs__MACPD)
   hydron + Malonyl-[acyl-carrier protein] → Acetyl-ACP + CO2  (cytosol)
   Genes: CICGLJBL_01505

33. Acetyl-CoA ACP transacylase (__Ecoli_panGEMs__ACOATA)
   Acyl carrier protein + acetyl-CoA(4-) ⇌ Acetyl-ACP + coenzyme A(4-)  (cytosol)
   Genes: CICGLJBL_03217 and CICGLJBL_03220

34. Acyl-carrier protein synthase (__Ecoli_panGEMs__ACPS1)
   Apoprotein + coenzyme A(4-) → Acyl carrier protein + hydron + adenosine 3',5'-bismonophosphate(4-)  (cytosol)
   Genes: CICGLJBL_01271 or CICGLJBL_00341

35. Acyl-[acyl-carrier-protein] synthetase  (n-C14:1) (__Ecoli_panGEMs__AACPS2)
   Acyl carrier protein + ATP(4-) + myristoleate → adenosine 5'-monophosphate(2-) + diphosphate(3-) + Cis-tetradec-7-enoyl-[acyl-carrier protein] (n-C14:1)  (cytosol)
   Genes: CICGLJBL_03217 and CICGLJBL_00993

36. 3-oxoacyl-[acyl-carrier-protein] synthase (n-C16:1) (__Ecoli_panGEMs__3OAS161)
   hydron + Malonyl-[acyl-carrier protein] + Cis-tetradec-7-enoyl-[acyl-carrier protein] (n-C14:1) → 3-oxo-cis-palm-9-eoyl-[acyl-carrier protein] + Acyl carrier protein + CO2  (cytosol)
   Genes: CICGLJBL_01505

37. 3-oxoacyl-[acyl-carrier-protein] reductase (n-C16:1) (__Ecoli_panGEMs__3OAR161)
   3-oxo-cis-palm-9-eoyl-[acyl-carrier protein] + hydron + NADPH(4-) → (R)-3-hydroxy-cis-palm-9-eoyl-[acyl-carrier protein] + NADP(3-)  (cytosol)
   Genes: CICGLJBL_03218

38. 3-hydroxyacyl-[acyl-carrier-protein] dehydratase (n-C16:1) (__Ecoli_panGEMs__3HAD161)
   (R)-3-hydroxy-cis-palm-9-eoyl-[acyl-carrier protein] → H2O + Trans-3-cis-9-palmitoleoyl-[acyl-carrier protein]  (cytosol)
   Genes: CICGLJBL_03627 or CICGLJBL_04497

39. Enoyl-[acyl-carrier-protein] reductase (NADH) (n-C16:1) (__Ecoli_panGEMs__EAR161x)
   hydron + NADH(2-) + Trans-3-cis-9-palmitoleoyl-[acyl-carrier protein] → Cis-hexadec-9-enoyl-[acyl-carrier protein] (n-C16:1) + NAD(1-)  (cytosol)
   Genes: CICGLJBL_02531

40. Endotoxin Synthesis (palmitoleoyl ACP) (__Ecoli_panGEMs__EDTXS3)
   Cis-hexadec-9-enoyl-[acyl-carrier protein] (n-C16:1) + (KDO)2-lipid IVA(6-) → Acyl carrier protein + KDO(2)-lipid IV(A) with palmitoleoyl  (cytosol)
   Genes: CICGLJBL_01453

41. Acyl-[acyl-carrier-protein] synthetase  (n-C16:0) (__Ecoli_panGEMs__AACPS3)
   Acyl carrier protein + ATP(4-) + hexadecanoate → adenosine 5'-monophosphate(2-) + Palmitoyl-ACP (n-C16:0ACP) + diphosphate(3-)  (cytosol)
   Genes: CICGLJBL_03217 and CICGLJBL_00993

42. Glycerol-3-phosphate acyltransferase (C16:0) (__Ecoli_panGEMs__G3PAT160)
   sn-glycerol 3-phosphate(2-) + Palmitoyl-ACP (n-C16:0ACP) → 1-palmitoyl-sn-glycerol 3-phosphate(2-) + Acyl carrier protein  (cytosol)
   Genes: CICGLJBL_03217 and CICGLJBL_05020

43. 1-hexadecanoyl-sn-glycerol 3-phosphate O-acyltransferase (n-C16:0) (__Ecoli_panGEMs__AGPAT160)
   1-palmitoyl-sn-glycerol 3-phosphate(2-) + Palmitoyl-ACP (n-C16:0ACP) → Acyl carrier protein + 1,2-dihexadecanoyl-sn-glycerol-3-phosphate(2-)  (cytosol)
   Genes: CICGLJBL_00793

44. Acyl-[acyl-carrier-protein] synthetase  (n-C16:1) (__Ecoli_panGEMs__AACPS4)
   Acyl carrier protein + ATP(4-) + palmitoleate → adenosine 5'-monophosphate(2-) + Cis-hexadec-9-enoyl-[acyl-carrier protein] (n-C16:1) + diphosphate(3-)  (cytosol)
   Genes: CICGLJBL_00993 and CICGLJBL_03217

45. 3-oxoacyl-[acyl-carrier-protein] synthase (n-C18:1) (__Ecoli_panGEMs__3OAS181)
   hydron + Cis-hexadec-9-enoyl-[acyl-carrier protein] (n-C16:1) + Malonyl-[acyl-carrier protein] → 3-oxo-cis-vacc-11-enoyl-[acyl-carrier protein] + Acyl carrier protein + CO2  (cytosol)
   Genes: CICGLJBL_03216

46. 3-oxoacyl-[acyl-carrier-protein] reductase (n-C18:1) (__Ecoli_panGEMs__3OAR181)
   3-oxo-cis-vacc-11-enoyl-[acyl-carrier protein] + hydron + NADPH(4-) → (R)-3-hydroxy-cis-vacc-11-enoyl-[acyl-carrier protein] + NADP(3-)  (cytosol)
   Genes: CICGLJBL_03218

47. 3-hydroxyacyl-[acyl-carrier-protein] dehydratase (n-C18:1) (__Ecoli_panGEMs__3HAD181)
   (R)-3-hydroxy-cis-vacc-11-enoyl-[acyl-carrier protein] → H2O + Trans-3-cis-11-vacceoyl-[acyl-carrier protein]  (cytosol)
   Genes: CICGLJBL_03627 or CICGLJBL_04497

48. Enoyl-[acyl-carrier-protein] reductase (NADH) (n-C18:1) (__Ecoli_panGEMs__EAR181x)
   hydron + NADH(2-) + Trans-3-cis-11-vacceoyl-[acyl-carrier protein] → NAD(1-) + Cis-octadec-11-enoyl-[acyl-carrier protein] (n-C18:1)  (cytosol)
   Genes: CICGLJBL_02531

49. Glycerol-3-phosphate acyltransferase (C18:1) (__Ecoli_panGEMs__G3PAT181)
   sn-glycerol 3-phosphate(2-) + Cis-octadec-11-enoyl-[acyl-carrier protein] (n-C18:1) → 1-octadec-11-enoyl-sn-glycerol 3-phosphate + Acyl carrier protein  (cytosol)
   Genes: CICGLJBL_03217 and CICGLJBL_05020

50. 1-octadec-7-enoyl-sn-glycerol 3-phosphate O-acyltransferase (n-C18:1) (__Ecoli_panGEMs__AGPAT181)
   1-octadec-11-enoyl-sn-glycerol 3-phosphate + Cis-octadec-11-enoyl-[acyl-carrier protein] (n-C18:1) → Acyl carrier protein + 1,2-dioctadec-11-enoyl-sn-glycerol 3-phosphate  (cytosol)
   Genes: CICGLJBL_00793

51. UDP-N-acetylglucosamine acyltransferase (__Ecoli_panGEMs__UAGAAT)
   (R)-3-Hydroxytetradecanoyl-[acyl-carrier protein] + UDP-N-acetyl-alpha-D-glucosamine(2-) ⇌ Acyl carrier protein + UDP-3-O-[(3R)-3-hydroxytetradecanoyl]-N-acetylglucosamine(2-)  (cytosol)
   Genes: CICGLJBL_03217 and CICGLJBL_04496

52. Acyl-[acyl-carrier-protein] synthetase  (n-C18:1) (__Ecoli_panGEMs__AACPS5)
   Acyl carrier protein + ATP(4-) + oleate → adenosine 5'-monophosphate(2-) + Cis-octadec-11-enoyl-[acyl-carrier protein] (n-C18:1) + diphosphate(3-)  (cytosol)
   Genes: CICGLJBL_03217 and CICGLJBL_00993

53. Acyl-(acyl carrier protein):phosphate acyltransferase (C18:1) (__Ecoli_panGEMs__ACPPAT181)
   hydron + Cis-octadec-11-enoyl-[acyl-carrier protein] (n-C18:1) + phosphate → Acyl carrier protein + Octadecanoyl-phosphate (n-C18:1)  (cytosol)
   Genes: CICGLJBL_03217 and CICGLJBL_03221

54. Acyl-[acyl-carrier-protein] synthetase  (n-C10:0) (__Ecoli_panGEMs__AACPS8)
   Acyl carrier protein + ATP(4-) + decanoate → adenosine 5'-monophosphate(2-) + Decanoyl-ACP (n-C10:0ACP) + diphosphate(3-)  (cytosol)
   Genes: CICGLJBL_03217 and CICGLJBL_00993

55. 3-oxoacyl-[acyl-carrier-protein] synthase (n-C12:0) (__Ecoli_panGEMs__3OAS120)
   Decanoyl-ACP (n-C10:0ACP) + hydron + Malonyl-[acyl-carrier protein] → 3-Oxododecanoyl-[acyl-carrier protein] + Acyl carrier protein + CO2  (cytosol)
   Genes: CICGLJBL_03216 or CICGLJBL_01505

56. 3-oxoacyl-[acyl-carrier-protein] reductase (n-C12:0) (__Ecoli_panGEMs__3OAR120)
   3-Oxododecanoyl-[acyl-carrier protein] + hydron + NADPH(4-) ⇌ (R)-3-Hydroxydodecanoyl-[acyl-carrier protein] + NADP(3-)  (cytosol)
   Genes: CICGLJBL_03218

57. 3-hydroxyacyl-[acyl-carrier-protein] dehydratase (n-C12:0) (__Ecoli_panGEMs__3HAD120)
   (R)-3-Hydroxydodecanoyl-[acyl-carrier protein] → H2O + Trans-Dodec-2-enoyl-[acyl-carrier protein]  (cytosol)
   Genes: CICGLJBL_04497 or CICGLJBL_03627

58. Enoyl-[acyl-carrier-protein] reductase (NADPH) (n-C12:0) (__Ecoli_panGEMs__EAR120y)
   hydron + NADPH(4-) + Trans-Dodec-2-enoyl-[acyl-carrier protein] → Dodecanoyl-ACP (n-C12:0ACP) + NADP(3-)  (cytosol)
   Genes: CICGLJBL_02531

59. Endotoxin Synthesis (lauroyl transferase) (__Ecoli_panGEMs__EDTXS1)
   Dodecanoyl-ACP (n-C12:0ACP) + (KDO)2-lipid IVA(6-) → Acyl carrier protein + KDO(2)-lipid IV(A) with laurate  (cytosol)
   Genes: CICGLJBL_03256

60. Acyl-[acyl-carrier-protein] synthetase  (n-C8:0) (__Ecoli_panGEMs__AACPS9)
   Acyl carrier protein + ATP(4-) + octanoate → adenosine 5'-monophosphate(2-) + Octanoyl-ACP (n-C8:0ACP) + diphosphate(3-)  (cytosol)
   Genes: CICGLJBL_03217 and CICGLJBL_00993

61. 3-oxoacyl-[acyl-carrier-protein] synthase (n-C10:0) (__Ecoli_panGEMs__3OAS100)
   hydron + Malonyl-[acyl-carrier protein] + Octanoyl-ACP (n-C8:0ACP) → 3-Oxodecanoyl-[acyl-carrier protein] + Acyl carrier protein + CO2  (cytosol)
   Genes: CICGLJBL_01505 or CICGLJBL_03216

62. 3-oxoacyl-[acyl-carrier-protein] reductase (n-C10:0) (__Ecoli_panGEMs__3OAR100)
   3-Oxodecanoyl-[acyl-carrier protein] + hydron + NADPH(4-) ⇌ (R)-3-Hydroxydecanoyl-[acyl-carrier protein] + NADP(3-)  (cytosol)
   Genes: CICGLJBL_03218

63. 3-hydroxyacyl-[acyl-carrier-protein] dehydratase (n-C10:0) (__Ecoli_panGEMs__3HAD100)
   (R)-3-Hydroxydecanoyl-[acyl-carrier protein] → H2O + Trans-Dec-2-enoyl-[acyl-carrier protein]  (cytosol)
   Genes: CICGLJBL_03627 or CICGLJBL_04497

64. Trans-2-decenoyl-ACP isomerase (__Ecoli_panGEMs__T2DECAI)
   Trans-Dec-2-enoyl-[acyl-carrier protein] ⇌ Cis-dec-3-enoyl-[acyl-carrier protein] (n-C10:1)  (cytosol)
   Genes: CICGLJBL_03627

65. 3-oxoacyl-[acyl-carrier-protein] synthase (n-C12:1) (__Ecoli_panGEMs__3OAS121)
   Cis-dec-3-enoyl-[acyl-carrier protein] (n-C10:1) + hydron + Malonyl-[acyl-carrier protein] → 3-oxo-cis-dodec-5-enoyl-[acyl-carrier protein] + Acyl carrier protein + CO2  (cytosol)
   Genes: CICGLJBL_01505

66. 3-oxoacyl-[acyl-carrier-protein] reductase (n-C12:1) (__Ecoli_panGEMs__3OAR121)
   3-oxo-cis-dodec-5-enoyl-[acyl-carrier protein] + hydron + NADPH(4-) → (R)-3-hydroxy-cis-dodec-5-enoyl-[acyl-carrier protein] + NADP(3-)  (cytosol)
   Genes: CICGLJBL_03218

67. 3-hydroxyacyl-[acyl-carrier-protein] dehydratase (n-C12:1) (__Ecoli_panGEMs__3HAD121)
   (R)-3-hydroxy-cis-dodec-5-enoyl-[acyl-carrier protein] → H2O + Trans-3-cis-5-dodecenoyl-[acyl-carrier protein]  (cytosol)
   Genes: CICGLJBL_03627 or CICGLJBL_04497

68. Enoyl-[acyl-carrier-protein] reductase (NADPH) (n-C12:1) (__Ecoli_panGEMs__EAR121y)
   hydron + NADPH(4-) + Trans-3-cis-5-dodecenoyl-[acyl-carrier protein] → Cis-dodec-5-enoyl-[acyl-carrier protein] (n-C12:1) + NADP(3-)  (cytosol)
   Genes: CICGLJBL_02531

69. 3-oxoacyl-[acyl-carrier-protein] synthase (n-C14:1) (__Ecoli_panGEMs__3OAS141)
   Cis-dodec-5-enoyl-[acyl-carrier protein] (n-C12:1) + hydron + Malonyl-[acyl-carrier protein] → 3-oxo-cis-myristol-7-eoyl-[acyl-carrier protein] + Acyl carrier protein + CO2  (cytosol)
   Genes: CICGLJBL_01505

70. 3-oxoacyl-[acyl-carrier-protein] reductase (n-C14:1) (__Ecoli_panGEMs__3OAR141)
   3-oxo-cis-myristol-7-eoyl-[acyl-carrier protein] + hydron + NADPH(4-) → (R)-3-hydroxy-cis-myristol-7-eoyl-[acyl-carrier protein] + NADP(3-)  (cytosol)
   Genes: CICGLJBL_03218

71. 3-hydroxyacyl-[acyl-carrier-protein] dehydratase (n-C14:1) (__Ecoli_panGEMs__3HAD141)
   (R)-3-hydroxy-cis-myristol-7-eoyl-[acyl-carrier protein] → H2O + Trans-3-cis-7-myristoleoyl-[acyl-carrier protein]  (cytosol)
   Genes: CICGLJBL_03627 or CICGLJBL_04497

72. Enoyl-[acyl-carrier-protein] reductase (NADPH) (n-C14:1) (__Ecoli_panGEMs__EAR141y)
   hydron + NADPH(4-) + Trans-3-cis-7-myristoleoyl-[acyl-carrier protein] → NADP(3-) + Cis-tetradec-7-enoyl-[acyl-carrier protein] (n-C14:1)  (cytosol)
   Genes: CICGLJBL_02531

73. Glycerol-3-phosphate acyltransferase (C14:1) (__Ecoli_panGEMs__G3PAT141)
   sn-glycerol 3-phosphate(2-) + Cis-tetradec-7-enoyl-[acyl-carrier protein] (n-C14:1) → 1-tetradec-7-enoyl-sn-glycerol 3-phosphate + Acyl carrier protein  (cytosol)
   Genes: CICGLJBL_03217 and CICGLJBL_05020

74. 1-tetradec-7-enoyl-sn-glycerol 3-phosphate O-acyltransferase (n-C14:1) (__Ecoli_panGEMs__AGPAT141)
   1-tetradec-7-enoyl-sn-glycerol 3-phosphate + Cis-tetradec-7-enoyl-[acyl-carrier protein] (n-C14:1) → Acyl carrier protein + 1,2-ditetradec-7-enoyl-sn-glycerol 3-phosphate  (cytosol)
   Genes: CICGLJBL_00793

75. Acyl-[acyl-carrier-protein] synthetase  (n-C18:0) (__Ecoli_panGEMs__AACPS6)
   Acyl carrier protein + ATP(4-) + octadecanoate → adenosine 5'-monophosphate(2-) + Octadecanoyl-ACP (n-C18:0ACP) + diphosphate(3-)  (cytosol)
   Genes: CICGLJBL_03217 and CICGLJBL_00993

76. Glycerol-3-phosphate acyltransferase (C18:0) (__Ecoli_panGEMs__G3PAT180)
   sn-glycerol 3-phosphate(2-) + Octadecanoyl-ACP (n-C18:0ACP) → 1-stearoyl-sn-glycero-3-phosphate(2-) + Acyl carrier protein  (cytosol)
   Genes: CICGLJBL_03217 and CICGLJBL_05020

77. 1-octadecanoyl-sn-glycerol 3-phosphate O-acyltransferase (n-C18:0) (__Ecoli_panGEMs__AGPAT180)
   1-stearoyl-sn-glycero-3-phosphate(2-) + Octadecanoyl-ACP (n-C18:0ACP) → Acyl carrier protein + 1,2-dioctadecanoyl-sn-glycerol 3-phosphate  (cytosol)
   Genes: CICGLJBL_00793

78. Acyl-[acyl-carrier-protein] synthetase  (n-C12:0) (__Ecoli_panGEMs__AACPS7)
   Acyl carrier protein + ATP(4-) + dodecanoate → adenosine 5'-monophosphate(2-) + Dodecanoyl-ACP (n-C12:0ACP) + diphosphate(3-)  (cytosol)
   Genes: CICGLJBL_03217 and CICGLJBL_00993

79. 1-tetradecanoyl-sn-glycerol 3-phosphate O-acyltransferase (n-C12:0) (__Ecoli_panGEMs__AGPAT120)
   1-lauroyl-sn-glycerol 3-phosphate(2-) + Dodecanoyl-ACP (n-C12:0ACP) → Acyl carrier protein + 1,2-didodecanoyl-sn-glycerol 3-phosphate  (cytosol)
   Genes: CICGLJBL_00793

80. Phosphatidate phosphatase (n-C12:0) (__Ecoli_panGEMs__PAPA120)
   H2O + 1,2-didodecanoyl-sn-glycerol 3-phosphate → 1,2-dilauroyl-sn-glycerol + phosphate  (cytosol)
   Genes: CICGLJBL_02520

81. Diacylglycerol kinase (n-C12:0) (__Ecoli_panGEMs__DAGK120)
   1,2-dilauroyl-sn-glycerol + ATP(4-) → ADP(3-) + hydron + 1,2-didodecanoyl-sn-glycerol 3-phosphate  (cytosol)
   Genes: CICGLJBL_03355

82. CDP-diacylglycerol synthetase (n-C12:0) (__Ecoli_panGEMs__DASYN120)
   CTP(4-) + hydron + 1,2-didodecanoyl-sn-glycerol 3-phosphate → CDP-1,2-didodecanoylglycerol + diphosphate(3-)  (cytosol)
   Genes: CICGLJBL_02863

83. Phosphatidylglycerol synthase (n-C12:0) (__Ecoli_panGEMs__PGSA120)
   CDP-1,2-didodecanoylglycerol + sn-glycerol 3-phosphate(2-) → cytidine 5'-monophosphate(2-) + hydron + Phosphatidylglycerophosphate (didodecanoyl, n-C12:0)  (cytosol)
   Genes: CICGLJBL_02058

84. Phosphatidylglycerol phosphate phosphatase (n-C14:0) (__Ecoli_panGEMs__PGPP120)
   H2O + Phosphatidylglycerophosphate (didodecanoyl, n-C12:0) → Phosphatidylglycerol (didodecanoyl, n-C12:0) + phosphate  (cytosol)
   Genes: CICGLJBL_04207 or CICGLJBL_02520

85. Lysophospholipase L2 (acyltransferase, 2-acyl-glycerophosphoglycerol, n-C12:0) (__Ecoli_panGEMs__LPLIPAL2ATG120)
   2-Acyl-sn-glycero-3-phosphoglycerol (n-C12:0) + Phosphatidylglycerol (didodecanoyl, n-C12:0) → Acyl phosphatidylglycerol (n-C12:0) + sn-glycero-3-phosphoglycerol(1-)  (cytosol)
   Genes: CICGLJBL_05257

86. Lysophospholipase L2 (acyltransferase, 2-acyl-glycerophosphoethanolamine, n-C12:0) (__Ecoli_panGEMs__LPLIPAL2ATE120)
   2-Acyl-sn-glycero-3-phosphoethanolamine (n-C12:0) + Phosphatidylglycerol (didodecanoyl, n-C12:0) → Acyl phosphatidylglycerol (n-C12:0) + glycerophosphatidylethanolamine  (cytosol)
   Genes: CICGLJBL_05257

87. FAD reductase (__Ecoli_panGEMs__FADRx)
   FAD + hydron + NADH(2-) → FADH2(2-) + NAD(1-)  (cytosol)
   Genes: CICGLJBL_05240

88. Fe(III) reduction (__Ecoli_panGEMs__FE3Ri)
   FADH2(2-) + 2 iron(3+) → FAD + 2 iron(2+) + 2 hydron  (cytosol)
   Genes: CICGLJBL_05240

89. Sirohydrochlorin ferrochelatase (__Ecoli_panGEMs__SHCHF)
   iron(2+) + Sirohydrochlorin → 3 hydron + siroheme(8-)  (cytosol)
   Genes: CICGLJBL_00464

90. FMN reductase (__Ecoli_panGEMs__FMNRx2)
   FMN + hydron + NADPH(4-) → FMNH2(2-) + NADP(3-)  (cytosol)
   Genes: CICGLJBL_05240 or CICGLJBL_03645 or (CICGLJBL_01071 and CICGLJBL_01072)

91. FMNH2-dependent monooxygenase (__Ecoli_panGEMs__FDMO)
   FMNH2(2-) + isethionate + dioxygen → FMN + (Z)-1,2-ethenediol + H2O + hydron + sulfite  (cytosol)
   Genes: CICGLJBL_03647

92. Acid phosphatase (FMN) (__Ecoli_panGEMs__ACP1_FMN)
   FMN + H2O → phosphate + riboflavin  (cytosol)
   Genes: CICGLJBL_05271 or CICGLJBL_04178 or CICGLJBL_03742

93. Riboflavin kinase (__Ecoli_panGEMs__RBFK)
   ATP(4-) + riboflavin → ADP(3-) + FMN + hydron  (cytosol)
   Genes: CICGLJBL_04650

94. FMN reductase (__Ecoli_panGEMs__FMNRx)
   FMN + hydron + NADH(2-) → FMNH2(2-) + NAD(1-)  (cytosol)
   Genes: CICGLJBL_03645 or CICGLJBL_05240

95. FMNH2-dependent monooxygenase (ethanesulfonate) (__Ecoli_panGEMs__FDMO3)
   ethanesulfonate + FMNH2(2-) + dioxygen → acetaldehyde + FMN + H2O + hydron + sulfite  (cytosol)
   Genes: CICGLJBL_03647

96. 5,10-methylenetetrahydrofolate reductase (NADH) (__Ecoli_panGEMs__MTHFR2)
   2 hydron + (6R)-5,10-methylenetetrahydrofolate(2-) + NADH(2-) → 5-Methyltetrahydrofolate + NAD(1-)  (cytosol)
   Genes: CICGLJBL_05130

97. Methionine synthase (__Ecoli_panGEMs__METS)
   5-Methyltetrahydrofolate + L-homocysteine zwitterion → hydron + L-methionine + (6S)-5,6,7,8-tetrahydrofolate(2-)  (cytosol)
   Genes: CICGLJBL_05050 or CICGLJBL_05253

98. Beta-ketoacyl-ACP synthase (2) (__Ecoli_panGEMs__KAS15)
   acetyl-CoA(4-) + hydron + Malonyl-[acyl-carrier protein] → Acetoacetyl-ACP + CO2 + coenzyme A(4-)  (cytosol)
   Genes: CICGLJBL_03220

99. 3-oxoacyl-[acyl-carrier-protein] reductase (n-C4:0) (__Ecoli_panGEMs__3OAR40)
   Acetoacetyl-ACP + hydron + NADPH(4-) ⇌ (3R)-3-Hydroxyacyl-[acyl-carrier protein] + NADP(3-)  (cytosol)
   Genes: CICGLJBL_03218

100. 3-hydroxyacyl-[acyl-carrier-protein] dehydratase (n-C4:0) (__Ecoli_panGEMs__3HAD40)
   (3R)-3-Hydroxyacyl-[acyl-carrier protein] → But-2-enoyl-[acyl-carrier protein] + H2O  (cytosol)
   Genes: CICGLJBL_03627 or CICGLJBL_04497

101. Enoyl-[acyl-carrier-protein] reductase (NADPH) (n-C4:0) (__Ecoli_panGEMs__EAR40y)
   But-2-enoyl-[acyl-carrier protein] + hydron + NADPH(4-) → Butyryl-ACP (n-C4:0ACP) + NADP(3-)  (cytosol)
   Genes: CICGLJBL_02531

102. 3-oxoacyl-[acyl-carrier-protein] synthase (n-C6:0) (__Ecoli_panGEMs__3OAS60)
   Butyryl-ACP (n-C4:0ACP) + hydron + Malonyl-[acyl-carrier protein] → 3-Oxohexanoyl-[acyl-carrier protein] + Acyl carrier protein + CO2  (cytosol)
   Genes: CICGLJBL_03216 or CICGLJBL_01505

103. 3-oxoacyl-[acyl-carrier-protein] reductase (n-C6:0) (__Ecoli_panGEMs__3OAR60)
   3-Oxohexanoyl-[acyl-carrier protein] + hydron + NADPH(4-) ⇌ (R)-3-Hydroxyhexanoyl-[acyl-carrier protein] + NADP(3-)  (cytosol)
   Genes: CICGLJBL_03218

104. 3-hydroxyacyl-[acyl-carrier-protein] dehydratase (n-C6:0) (__Ecoli_panGEMs__3HAD60)
   (R)-3-Hydroxyhexanoyl-[acyl-carrier protein] → H2O + Trans-Hex-2-enoyl-[acyl-carrier protein]  (cytosol)
   Genes: CICGLJBL_03627 or CICGLJBL_04497

105. Enoyl-[acyl-carrier-protein] reductase (NADPH) (n-C6:0) (__Ecoli_panGEMs__EAR60y)
   hydron + NADPH(4-) + Trans-Hex-2-enoyl-[acyl-carrier protein] → Hexanoyl-ACP (n-C6:0ACP) + NADP(3-)  (cytosol)
   Genes: CICGLJBL_02531

106. 3-oxoacyl-[acyl-carrier-protein] synthase (n-C8:0) (__Ecoli_panGEMs__3OAS80)
   hydron + Hexanoyl-ACP (n-C6:0ACP) + Malonyl-[acyl-carrier protein] → 3-Oxooctanoyl-[acyl-carrier protein] + Acyl carrier protein + CO2  (cytosol)
   Genes: CICGLJBL_01505 or CICGLJBL_03216

107. 3-oxoacyl-[acyl-carrier-protein] reductase (n-C8:0) (__Ecoli_panGEMs__3OAR80)
   3-Oxooctanoyl-[acyl-carrier protein] + hydron + NADPH(4-) ⇌ (R)-3-Hydroxyoctanoyl-[acyl-carrier protein] + NADP(3-)  (cytosol)
   Genes: CICGLJBL_03218

108. 3-hydroxyacyl-[acyl-carrier-protein] dehydratase (n-C8:0) (__Ecoli_panGEMs__3HAD80)
   (R)-3-Hydroxyoctanoyl-[acyl-carrier protein] → H2O + Trans-Oct-2-enoyl-[acyl-carrier protein]  (cytosol)
   Genes: CICGLJBL_03627 or CICGLJBL_04497

109. Enoyl-[acyl-carrier-protein] reductase (NADPH) (n-C8:0) (__Ecoli_panGEMs__EAR80y)
   hydron + NADPH(4-) + Trans-Oct-2-enoyl-[acyl-carrier protein] → NADP(3-) + Octanoyl-ACP (n-C8:0ACP)  (cytosol)
   Genes: CICGLJBL_02531

110. Fatty-acyl-ACP hydrolase (__Ecoli_panGEMs__FA80ACPHi)
   H2O + Octanoyl-ACP (n-C8:0ACP) → Acyl carrier protein + hydron + octanoate  (cytosol)
   Genes: CICGLJBL_04223

111. CDP-diacylglycerol synthetase (n-C16:1) (__Ecoli_panGEMs__DASYN161)
   CTP(4-) + hydron + 1,2-dihexadec-9-enoyl-sn-glycerol 3-phosphate → CDP-1,2-dihexadec-9-enoylglycerol + diphosphate(3-)  (cytosol)
   Genes: CICGLJBL_04502

112. CDP-Diacylglycerol pyrophostatase (n-C16:1) (__Ecoli_panGEMs__CDAPPA161)
   CDP-1,2-dihexadec-9-enoylglycerol + H2O → cytidine 5'-monophosphate(2-) + 2 hydron + 1,2-dihexadec-9-enoyl-sn-glycerol 3-phosphate  (cytosol)
   Genes: CICGLJBL_05159

113. Phosphatidate phosphatase (n-C16:1) (__Ecoli_panGEMs__PAPA161)
   H2O + 1,2-dihexadec-9-enoyl-sn-glycerol 3-phosphate → 1,2-di-palmitoleoyl-2-sn-glycerol + phosphate  (cytosol)
   Genes: CICGLJBL_02520

114. Diacylglycerol kinase (n-C16:1) (__Ecoli_panGEMs__DAGK161)
   1,2-di-palmitoleoyl-2-sn-glycerol + ATP(4-) → ADP(3-) + hydron + 1,2-dihexadec-9-enoyl-sn-glycerol 3-phosphate  (cytosol)
   Genes: CICGLJBL_05019

115. Ribonucleoside-diphosphate reductase (ADP) (glutaredoxin) (__Ecoli_panGEMs__RNDR1b)
   ADP(3-) + Glutaredoxin (reduced) → dADP(3-) + Glutaredoxin (oxidized) + H2O  (cytosol)
   Genes: (CICGLJBL_01160 and CICGLJBL_01159 and CICGLJBL_03246) or (CICGLJBL_01160 and CICGLJBL_01159 and CICGLJBL_00186) or (CICGLJBL_03737 and CICGLJBL_01160 and CICGLJBL_01159) or (CICGLJBL_01160 and CICGLJBL_01159 and CICGLJBL_02349)